Organism: Homo sapiens

## Pathways
Cardiolipin Biosynthesis CL(i-12:0/i-12:0/a-25:0/i-21:0) (SMP51167); Cardiolipin Biosynthesis CL(i-12:0/i-12:0/a-25:0/i-22:0) (SMP51168); Cardiolipin Biosynthesis CL(i-12:0/i-12:0/a-25:0/i-24:0) (SMP51169); Cardiolipin Biosynthesis CL(i-12:0/i-12:0/i-12:0/18:2(9Z,11Z)) (SMP51170); Cardiolipin Biosynthesis CL(i-12:0/i-12:0/i-12:0/a-13:0) (SMP51171); Cardiolipin Biosynthesis CL(i-12:0/i-12:0/i-12:0/a-15:0) (SMP51172); Cardiolipin Biosynthesis CL(i-12:0/i-12:0/i-12:0/a-17:0) (SMP51173); Cardiolipin Biosynthesis CL(i-12:0/i-12:0/i-12:0/a-21:0) (SMP51174); Cardiolipin Biosynthesis CL(i-12:0/i-12:0/i-12:0/a-25:0) (SMP51175); Cardiolipin Biosynthesis CL(i-12:0/i-12:0/i-12:0/i-12:0) (SMP51176); Cardiolipin Biosynthesis CL(i-12:0/i-12:0/i-12:0/i-13:0) (SMP51177); Cardiolipin Biosynthesis CL(i-12:0/i-12:0/i-12:0/i-14:0) (SMP51178); Cardiolipin Biosynthesis CL(i-12:0/i-12:0/i-12:0/i-15:0) (SMP51179); Cardiolipin Biosynthesis CL(i-12:0/i-12:0/i-12:0/i-16:0) (SMP51180); Cardiolipin Biosynthesis CL(i-12:0/i-12:0/i-12:0/i-17:0) (SMP51181); Cardiolipin Biosynthesis CL(i-12:0/i-12:0/i-12:0/i-18:0) (SMP51182); Cardiolipin Biosynthesis CL(i-12:0/i-12:0/i-12:0/i-19:0) (SMP51183); Cardiolipin Biosynthesis CL(i-12:0/i-12:0/i-12:0/i-20:0) (SMP51184); Cardiolipin Biosynthesis CL(i-12:0/i-12:0/i-12:0/i-21:0) (SMP51185); Cardiolipin Biosynthesis CL(i-12:0/i-12:0/i-12:0/i-22:0) (SMP51186); Cardiolipin Biosynthesis CL(i-12:0/i-12:0/i-12:0/i-24:0) (SMP51187); Cardiolipin Biosynthesis CL(i-12:0/i-12:0/i-13:0/18:2(9Z,11Z)) (SMP51188); Cardiolipin Biosynthesis CL(i-12:0/i-12:0/i-13:0/a-13:0) (SMP51189); Cardiolipin Biosynthesis CL(i-12:0/i-12:0/i-13:0/a-15:0) (SMP51190); Cardiolipin Biosynthesis CL(i-12:0/i-12:0/i-13:0/a-17:0) (SMP51191); Cardiolipin Biosynthesis CL(i-12:0/i-12:0/i-13:0/a-21:0) (SMP51192); Cardiolipin Biosynthesis CL(i-12:0/i-12:0/i-13:0/a-25:0) (SMP51193); Cardiolipin Biosynthesis CL(i-12:0/i-12:0/i-13:0/i-12:0) (SMP51194); Cardiolipin Biosynthesis CL(i-12:0/i-12:0/i-13:0/i-13:0) (SMP51195); Cardiolipin Biosynthesis CL(i-12:0/i-12:0/i-13:0/i-14:0) (SMP51196); Cardiolipin Biosynthesis CL(i-12:0/i-12:0/i-13:0/i-15:0) (SMP51197); Cardiolipin Biosynthesis CL(i-12:0/i-12:0/i-13:0/i-16:0) (SMP51198); Cardiolipin Biosynthesis CL(i-12:0/i-12:0/i-13:0/i-17:0) (SMP51199); Cardiolipin Biosynthesis CL(i-12:0/i-12:0/i-13:0/i-18:0) (SMP51200); Cardiolipin Biosynthesis CL(i-12:0/i-12:0/i-13:0/i-19:0) (SMP51201); Cardiolipin Biosynthesis CL(i-12:0/i-12:0/i-13:0/i-20:0) (SMP51202); Cardiolipin Biosynthesis CL(i-12:0/i-12:0/i-13:0/i-21:0) (SMP51203); Cardiolipin Biosynthesis CL(i-12:0/i-12:0/i-13:0/i-22:0) (SMP51204); Cardiolipin Biosynthesis CL(i-12:0/i-12:0/i-13:0/i-24:0) (SMP51205); Cardiolipin Biosynthesis CL(i-12:0/i-12:0/i-14:0/18:2(9Z,11Z)) (SMP51206); Cardiolipin Biosynthesis CL(i-12:0/i-12:0/i-14:0/a-13:0) (SMP51207); Cardiolipin Biosynthesis CL(i-12:0/i-12:0/i-14:0/a-15:0) (SMP51208); Cardiolipin Biosynthesis CL(i-12:0/i-12:0/i-14:0/a-17:0) (SMP51209); Cardiolipin Biosynthesis CL(i-12:0/i-12:0/i-14:0/a-21:0) (SMP51210); Cardiolipin Biosynthesis CL(i-12:0/i-12:0/i-14:0/a-25:0) (SMP51211); Cardiolipin Biosynthesis CL(i-12:0/i-12:0/i-14:0/i-12:0) (SMP51212); Cardiolipin Biosynthesis CL(i-12:0/i-12:0/i-14:0/i-13:0) (SMP51213); Cardiolipin Biosynthesis CL(i-12:0/i-12:0/i-14:0/i-14:0) (SMP51214); Cardiolipin Biosynthesis CL(i-12:0/i-12:0/i-14:0/i-15:0) (SMP51215); Cardiolipin Biosynthesis CL(i-12:0/i-12:0/i-14:0/i-16:0) (SMP51216); Cardiolipin Biosynthesis CL(i-12:0/i-12:0/i-14:0/i-17:0) (SMP51217); Cardiolipin Biosynthesis CL(i-12:0/i-12:0/i-14:0/i-18:0) (SMP51218); Cardiolipin Biosynthesis CL(i-12:0/i-12:0/i-14:0/i-19:0) (SMP51219); Cardiolipin Biosynthesis CL(i-12:0/i-12:0/i-14:0/i-20:0) (SMP51220); Cardiolipin Biosynthesis CL(i-12:0/i-12:0/i-14:0/i-21:0) (SMP51221); Cardiolipin Biosynthesis CL(i-12:0/i-12:0/i-14:0/i-22:0) (SMP51222); Cardiolipin Biosynthesis CL(i-12:0/i-12:0/i-14:0/i-24:0) (SMP51223); Cardiolipin Biosynthesis CL(i-12:0/i-12:0/i-15:0/18:2(9Z,11Z)) (SMP51224); Cardiolipin Biosynthesis CL(i-12:0/i-12:0/i-15:0/a-13:0) (SMP51225); Cardiolipin Biosynthesis CL(i-12:0/i-12:0/i-15:0/a-15:0) (SMP51226); Cardiolipin Biosynthesis CL(i-12:0/i-12:0/i-15:0/a-17:0) (SMP51227); Cardiolipin Biosynthesis CL(i-12:0/i-12:0/i-15:0/a-21:0) (SMP51228); Cardiolipin Biosynthesis CL(i-12:0/i-12:0/i-15:0/a-25:0) (SMP51229); Cardiolipin Biosynthesis CL(i-12:0/i-12:0/i-15:0/i-12:0) (SMP51230); Cardiolipin Biosynthesis CL(i-12:0/i-12:0/i-15:0/i-13:0) (SMP51231); Cardiolipin Biosynthesis CL(i-12:0/i-12:0/i-15:0/i-14:0) (SMP51232); Cardiolipin Biosynthesis CL(i-12:0/i-12:0/i-15:0/i-15:0) (SMP51233); Cardiolipin Biosynthesis CL(i-12:0/i-12:0/i-15:0/i-16:0) (SMP51234); Cardiolipin Biosynthesis CL(i-12:0/i-12:0/i-15:0/i-17:0) (SMP51235); Cardiolipin Biosynthesis CL(i-12:0/i-12:0/i-15:0/i-18:0) (SMP51236); Cardiolipin Biosynthesis CL(i-12:0/i-12:0/i-15:0/i-19:0) (SMP51237); Cardiolipin Biosynthesis CL(i-12:0/i-12:0/i-15:0/i-20:0) (SMP51238); Cardiolipin Biosynthesis CL(i-12:0/i-12:0/i-15:0/i-21:0) (SMP51239); Cardiolipin Biosynthesis CL(i-12:0/i-12:0/i-15:0/i-22:0) (SMP51240); Cardiolipin Biosynthesis CL(i-12:0/i-12:0/i-15:0/i-24:0) (SMP51241); Cardiolipin Biosynthesis CL(i-12:0/i-12:0/i-16:0/18:2(9Z,11Z)) (SMP51242); Cardiolipin Biosynthesis CL(i-12:0/i-12:0/i-16:0/a-13:0) (SMP51243); Cardiolipin Biosynthesis CL(i-12:0/i-12:0/i-16:0/a-15:0) (SMP51244); Cardiolipin Biosynthesis CL(i-12:0/i-12:0/i-16:0/a-17:0) (SMP51245); Cardiolipin Biosynthesis CL(i-12:0/i-12:0/i-16:0/a-21:0) (SMP51246); Cardiolipin Biosynthesis CL(i-12:0/i-12:0/i-16:0/a-25:0) (SMP51247); Cardiolipin Biosynthesis CL(i-12:0/i-12:0/i-16:0/i-12:0) (SMP51248); Cardiolipin Biosynthesis CL(i-12:0/i-12:0/i-16:0/i-13:0) (SMP51249); Cardiolipin Biosynthesis CL(i-12:0/i-12:0/i-16:0/i-14:0) (SMP51250); Cardiolipin Biosynthesis CL(i-12:0/i-12:0/i-16:0/i-15:0) (SMP51251); Cardiolipin Biosynthesis CL(i-12:0/i-12:0/i-16:0/i-16:0) (SMP51252); Cardiolipin Biosynthesis CL(i-12:0/i-12:0/i-16:0/i-17:0) (SMP51253); Cardiolipin Biosynthesis CL(i-12:0/i-12:0/i-16:0/i-18:0) (SMP51254); Cardiolipin Biosynthesis CL(i-12:0/i-12:0/i-16:0/i-19:0) (SMP51255); Cardiolipin Biosynthesis CL(i-12:0/i-12:0/i-16:0/i-20:0) (SMP51256); Cardiolipin Biosynthesis CL(i-12:0/i-12:0/i-16:0/i-21:0) (SMP51257); Cardiolipin Biosynthesis CL(i-12:0/i-12:0/i-16:0/i-22:0) (SMP51258); Cardiolipin Biosynthesis CL(i-12:0/i-12:0/i-16:0/i-24:0) (SMP51259); Cardiolipin Biosynthesis CL(i-12:0/i-12:0/i-17:0/18:2(9Z,11Z)) (SMP51260); Cardiolipin Biosynthesis CL(i-12:0/i-12:0/i-17:0/a-13:0) (SMP51261); Cardiolipin Biosynthesis CL(i-12:0/i-12:0/i-17:0/a-15:0) (SMP51262); Cardiolipin Biosynthesis CL(i-12:0/i-12:0/i-17:0/a-17:0) (SMP51263); Cardiolipin Biosynthesis CL(i-12:0/i-12:0/i-17:0/a-21:0) (SMP51264); Cardiolipin Biosynthesis CL(i-12:0/i-12:0/i-17:0/a-25:0) (SMP51265); Cardiolipin Biosynthesis CL(i-12:0/i-12:0/i-17:0/i-12:0) (SMP51266); Cardiolipin Biosynthesis CL(i-12:0/i-12:0/i-17:0/i-13:0) (SMP51267); Cardiolipin Biosynthesis CL(i-12:0/i-12:0/i-17:0/i-14:0) (SMP51268); Cardiolipin Biosynthesis CL(i-12:0/i-12:0/i-17:0/i-15:0) (SMP51269); Cardiolipin Biosynthesis CL(i-12:0/i-12:0/i-17:0/i-16:0) (SMP51270); Cardiolipin Biosynthesis CL(i-12:0/i-12:0/i-17:0/i-17:0) (SMP51271); Cardiolipin Biosynthesis CL(i-12:0/i-12:0/i-17:0/i-18:0) (SMP51272); Cardiolipin Biosynthesis CL(i-12:0/i-12:0/i-17:0/i-19:0) (SMP51273); Cardiolipin Biosynthesis CL(i-12:0/i-12:0/i-17:0/i-20:0) (SMP51274); Cardiolipin Biosynthesis CL(i-12:0/i-12:0/i-17:0/i-21:0) (SMP51275); Cardiolipin Biosynthesis CL(i-12:0/i-12:0/i-17:0/i-22:0) (SMP51276); Cardiolipin Biosynthesis CL(i-12:0/i-12:0/i-17:0/i-24:0) (SMP51277); Cardiolipin Biosynthesis CL(i-12:0/i-12:0/i-18:0/18:2(9Z,11Z)) (SMP51278); Cardiolipin Biosynthesis CL(i-12:0/i-12:0/i-18:0/a-13:0) (SMP51279); Cardiolipin Biosynthesis CL(i-12:0/i-12:0/i-18:0/a-15:0) (SMP51280); Cardiolipin Biosynthesis CL(i-12:0/i-12:0/i-18:0/a-17:0) (SMP51281); Cardiolipin Biosynthesis CL(i-12:0/i-12:0/i-18:0/a-21:0) (SMP51282); Cardiolipin Biosynthesis CL(i-12:0/i-12:0/i-18:0/a-25:0) (SMP51283); Cardiolipin Biosynthesis CL(i-12:0/i-12:0/i-18:0/i-12:0) (SMP51284); Cardiolipin Biosynthesis CL(i-12:0/i-12:0/i-18:0/i-13:0) (SMP51285); Cardiolipin Biosynthesis CL(i-12:0/i-12:0/i-18:0/i-14:0) (SMP51286); Cardiolipin Biosynthesis CL(i-12:0/i-12:0/i-18:0/i-15:0) (SMP51287); Cardiolipin Biosynthesis CL(i-12:0/i-12:0/i-18:0/i-16:0) (SMP51288); Cardiolipin Biosynthesis CL(i-12:0/i-12:0/i-18:0/i-17:0) (SMP51289); Cardiolipin Biosynthesis CL(i-12:0/i-12:0/i-18:0/i-18:0) (SMP51290); Cardiolipin Biosynthesis CL(i-12:0/i-12:0/i-18:0/i-19:0) (SMP51291); Cardiolipin Biosynthesis CL(i-12:0/i-12:0/i-18:0/i-20:0) (SMP51292); Cardiolipin Biosynthesis CL(i-12:0/i-12:0/i-18:0/i-21:0) (SMP51293); Cardiolipin Biosynthesis CL(i-12:0/i-12:0/i-18:0/i-22:0) (SMP51294); Cardiolipin Biosynthesis CL(i-12:0/i-12:0/i-18:0/i-24:0) (SMP51295); Cardiolipin Biosynthesis CL(i-12:0/i-12:0/i-19:0/18:2(9Z,11Z)) (SMP51296); Cardiolipin Biosynthesis CL(i-12:0/i-12:0/i-19:0/a-13:0) (SMP51297); Cardiolipin Biosynthesis CL(i-12:0/i-12:0/i-19:0/a-15:0) (SMP51298); Cardiolipin Biosynthesis CL(i-12:0/i-12:0/i-19:0/a-17:0) (SMP51299); Cardiolipin Biosynthesis CL(i-12:0/i-12:0/i-19:0/a-21:0) (SMP51300); Cardiolipin Biosynthesis CL(i-12:0/i-12:0/i-19:0/a-25:0) (SMP51301); Cardiolipin Biosynthesis CL(i-12:0/i-12:0/i-19:0/i-12:0) (SMP51302); Cardiolipin Biosynthesis CL(i-12:0/i-12:0/i-19:0/i-13:0) (SMP51303); Cardiolipin Biosynthesis CL(i-12:0/i-12:0/i-19:0/i-14:0) (SMP51304); Cardiolipin Biosynthesis CL(i-12:0/i-12:0/i-19:0/i-15:0) (SMP51305); Cardiolipin Biosynthesis CL(i-12:0/i-12:0/i-19:0/i-16:0) (SMP51306); Cardiolipin Biosynthesis CL(i-12:0/i-12:0/i-19:0/i-17:0) (SMP51307); Cardiolipin Biosynthesis CL(i-12:0/i-12:0/i-19:0/i-18:0) (SMP51308); Cardiolipin Biosynthesis CL(i-12:0/i-12:0/i-19:0/i-19:0) (SMP51309); Cardiolipin Biosynthesis CL(i-12:0/i-12:0/i-19:0/i-20:0) (SMP51310); Cardiolipin Biosynthesis CL(i-12:0/i-12:0/i-19:0/i-21:0) (SMP51311); Cardiolipin Biosynthesis CL(i-12:0/i-12:0/i-19:0/i-22:0) (SMP51312); Cardiolipin Biosynthesis CL(i-12:0/i-12:0/i-19:0/i-24:0) (SMP51313); Cardiolipin Biosynthesis CL(i-12:0/i-12:0/i-20:0/18:2(9Z,11Z)) (SMP51314); Cardiolipin Biosynthesis CL(i-12:0/i-12:0/i-20:0/a-13:0) (SMP51315); Cardiolipin Biosynthesis CL(i-12:0/i-12:0/i-20:0/a-15:0) (SMP51316); Cardiolipin Biosynthesis CL(i-12:0/i-12:0/i-20:0/a-17:0) (SMP51317); Cardiolipin Biosynthesis CL(i-12:0/i-12:0/i-20:0/a-21:0) (SMP51318); Cardiolipin Biosynthesis CL(i-12:0/i-12:0/i-20:0/a-25:0) (SMP51319); Cardiolipin Biosynthesis CL(i-12:0/i-12:0/i-20:0/i-12:0) (SMP51320); Cardiolipin Biosynthesis CL(i-12:0/i-12:0/i-20:0/i-13:0) (SMP51321); Cardiolipin Biosynthesis CL(i-12:0/i-12:0/i-20:0/i-14:0) (SMP51322); Cardiolipin Biosynthesis CL(i-12:0/i-12:0/i-20:0/i-15:0) (SMP51323); Cardiolipin Biosynthesis CL(i-12:0/i-12:0/i-20:0/i-16:0) (SMP51324); Cardiolipin Biosynthesis CL(i-12:0/i-12:0/i-20:0/i-17:0) (SMP51325); Cardiolipin Biosynthesis CL(i-12:0/i-12:0/i-20:0/i-18:0) (SMP51326); Cardiolipin Biosynthesis CL(i-12:0/i-12:0/i-20:0/i-19:0) (SMP51327); Cardiolipin Biosynthesis CL(i-12:0/i-12:0/i-20:0/i-20:0) (SMP51328); Cardiolipin Biosynthesis CL(i-12:0/i-12:0/i-20:0/i-21:0) (SMP51329); Cardiolipin Biosynthesis CL(i-12:0/i-12:0/i-20:0/i-22:0) (SMP51330); Cardiolipin Biosynthesis CL(i-12:0/i-12:0/i-20:0/i-24:0) (SMP51331); Cardiolipin Biosynthesis CL(i-12:0/i-12:0/i-21:0/18:2(9Z,11Z)) (SMP51332); Cardiolipin Biosynthesis CL(i-12:0/i-12:0/i-21:0/a-13:0) (SMP51333); Cardiolipin Biosynthesis CL(i-12:0/i-12:0/i-21:0/a-15:0) (SMP51334); Cardiolipin Biosynthesis CL(i-12:0/i-12:0/i-21:0/a-17:0) (SMP51335); Cardiolipin Biosynthesis CL(i-12:0/i-12:0/i-21:0/a-21:0) (SMP51336); Cardiolipin Biosynthesis CL(i-12:0/i-12:0/i-21:0/a-25:0) (SMP51337); Cardiolipin Biosynthesis CL(i-12:0/i-12:0/i-21:0/i-12:0) (SMP51338); Cardiolipin Biosynthesis CL(i-12:0/i-12:0/i-21:0/i-13:0) (SMP51339); Cardiolipin Biosynthesis CL(i-12:0/i-12:0/i-21:0/i-14:0) (SMP51340); Cardiolipin Biosynthesis CL(i-12:0/i-12:0/i-21:0/i-15:0) (SMP51341); Cardiolipin Biosynthesis CL(i-12:0/i-12:0/i-21:0/i-16:0) (SMP51342); Cardiolipin Biosynthesis CL(i-12:0/i-12:0/i-21:0/i-17:0) (SMP51343); Cardiolipin Biosynthesis CL(i-12:0/i-12:0/i-21:0/i-18:0) (SMP51344); Cardiolipin Biosynthesis CL(i-12:0/i-12:0/i-21:0/i-19:0) (SMP51345); Cardiolipin Biosynthesis CL(i-12:0/i-12:0/i-21:0/i-20:0) (SMP51346); Cardiolipin Biosynthesis CL(i-12:0/i-12:0/i-21:0/i-21:0) (SMP51347); Cardiolipin Biosynthesis CL(i-12:0/i-12:0/i-21:0/i-22:0) (SMP51348); Cardiolipin Biosynthesis CL(i-12:0/i-12:0/i-21:0/i-24:0) (SMP51349); Cardiolipin Biosynthesis CL(i-12:0/i-12:0/i-22:0/18:2(9Z,11Z)) (SMP51350); Cardiolipin Biosynthesis CL(i-12:0/i-12:0/i-22:0/a-13:0) (SMP51351); Cardiolipin Biosynthesis CL(i-12:0/i-12:0/i-22:0/a-15:0) (SMP51352); Cardiolipin Biosynthesis CL(i-12:0/i-12:0/i-22:0/a-17:0) (SMP51353); Cardiolipin Biosynthesis CL(i-12:0/i-12:0/i-22:0/a-21:0) (SMP51354); Cardiolipin Biosynthesis CL(i-12:0/i-12:0/i-22:0/a-25:0) (SMP51355); Cardiolipin Biosynthesis CL(i-12:0/i-12:0/i-22:0/i-12:0) (SMP51356); Cardiolipin Biosynthesis CL(i-12:0/i-12:0/i-22:0/i-13:0) (SMP51357); Cardiolipin Biosynthesis CL(i-12:0/i-12:0/i-22:0/i-14:0) (SMP51358); Cardiolipin Biosynthesis CL(i-12:0/i-12:0/i-22:0/i-15:0) (SMP51359); Cardiolipin Biosynthesis CL(i-12:0/i-12:0/i-22:0/i-16:0) (SMP51360); Cardiolipin Biosynthesis CL(i-12:0/i-12:0/i-22:0/i-17:0) (SMP51361); Cardiolipin Biosynthesis CL(i-12:0/i-12:0/i-22:0/i-18:0) (SMP51362); Cardiolipin Biosynthesis CL(i-12:0/i-12:0/i-22:0/i-19:0) (SMP51363); Cardiolipin Biosynthesis CL(i-12:0/i-12:0/i-22:0/i-20:0) (SMP51364); Cardiolipin Biosynthesis CL(i-12:0/i-12:0/i-22:0/i-21:0) (SMP51365); Cardiolipin Biosynthesis CL(i-12:0/i-12:0/i-22:0/i-22:0) (SMP51366); Cardiolipin Biosynthesis CL(i-12:0/i-12:0/i-22:0/i-24:0) (SMP51367); Cardiolipin Biosynthesis CL(i-12:0/i-12:0/i-24:0/18:2(9Z,11Z)) (SMP51368); Cardiolipin Biosynthesis CL(i-12:0/i-12:0/i-24:0/a-13:0) (SMP51369); Cardiolipin Biosynthesis CL(i-12:0/i-12:0/i-24:0/a-15:0) (SMP51370); Cardiolipin Biosynthesis CL(i-12:0/i-12:0/i-24:0/a-17:0) (SMP51371); Cardiolipin Biosynthesis CL(i-12:0/i-12:0/i-24:0/a-21:0) (SMP51372); Cardiolipin Biosynthesis CL(i-12:0/i-12:0/i-24:0/a-25:0) (SMP51373); Cardiolipin Biosynthesis CL(i-12:0/i-12:0/i-24:0/i-12:0) (SMP51374); Cardiolipin Biosynthesis CL(i-12:0/i-12:0/i-24:0/i-13:0) (SMP51375); Cardiolipin Biosynthesis CL(i-12:0/i-12:0/i-24:0/i-14:0) (SMP51376); Cardiolipin Biosynthesis CL(i-12:0/i-12:0/i-24:0/i-15:0) (SMP51377); Cardiolipin Biosynthesis CL(i-12:0/i-12:0/i-24:0/i-16:0) (SMP51378); Cardiolipin Biosynthesis CL(i-12:0/i-12:0/i-24:0/i-17:0) (SMP51379); Cardiolipin Biosynthesis CL(i-12:0/i-12:0/i-24:0/i-18:0) (SMP51380); Cardiolipin Biosynthesis CL(i-12:0/i-12:0/i-24:0/i-19:0) (SMP51381); Cardiolipin Biosynthesis CL(i-12:0/i-12:0/i-24:0/i-20:0) (SMP51382); Cardiolipin Biosynthesis CL(i-12:0/i-12:0/i-24:0/i-21:0) (SMP51383); Cardiolipin Biosynthesis CL(i-12:0/i-12:0/i-24:0/i-22:0) (SMP51384); Cardiolipin Biosynthesis CL(i-12:0/i-12:0/i-24:0/i-24:0) (SMP51385); Cardiolipin Biosynthesis CL(i-12:0/i-13:0/18:2(9Z,11Z)/18:2(9Z,11Z)) (SMP51386); Cardiolipin Biosynthesis CL(i-12:0/i-13:0/18:2(9Z,11Z)/a-13:0) (SMP51387); Cardiolipin Biosynthesis CL(i-12:0/i-13:0/18:2(9Z,11Z)/a-15:0) (SMP51388); Cardiolipin Biosynthesis CL(i-12:0/i-13:0/18:2(9Z,11Z)/a-17:0) (SMP51389); Cardiolipin Biosynthesis CL(i-12:0/i-13:0/18:2(9Z,11Z)/a-21:0) (SMP51390); Cardiolipin Biosynthesis CL(i-12:0/i-13:0/18:2(9Z,11Z)/a-25:0) (SMP51391); Cardiolipin Biosynthesis CL(i-12:0/i-13:0/18:2(9Z,11Z)/i-12:0) (SMP51392); Cardiolipin Biosynthesis CL(i-12:0/i-13:0/18:2(9Z,11Z)/i-13:0) (SMP51393); Cardiolipin Biosynthesis CL(i-12:0/i-13:0/18:2(9Z,11Z)/i-14:0) (SMP51394); Cardiolipin Biosynthesis CL(i-12:0/i-13:0/18:2(9Z,11Z)/i-15:0) (SMP51395); Cardiolipin Biosynthesis CL(i-12:0/i-13:0/18:2(9Z,11Z)/i-16:0) (SMP51396); Cardiolipin Biosynthesis CL(i-12:0/i-13:0/18:2(9Z,11Z)/i-17:0) (SMP51397); Cardiolipin Biosynthesis CL(i-12:0/i-13:0/18:2(9Z,11Z)/i-18:0) (SMP51398); Cardiolipin Biosynthesis CL(i-12:0/i-13:0/18:2(9Z,11Z)/i-19:0) (SMP51399); Cardiolipin Biosynthesis CL(i-12:0/i-13:0/18:2(9Z,11Z)/i-20:0) (SMP51400); Cardiolipin Biosynthesis CL(i-12:0/i-13:0/18:2(9Z,11Z)/i-21:0) (SMP51401); Cardiolipin Biosynthesis CL(i-12:0/i-13:0/18:2(9Z,11Z)/i-22:0) (SMP51402); Cardiolipin Biosynthesis CL(i-12:0/i-13:0/18:2(9Z,11Z)/i-24:0) (SMP51403); Cardiolipin Biosynthesis CL(i-12:0/i-13:0/a-13:0/18:2(9Z,11Z)) (SMP51404); Cardiolipin Biosynthesis CL(i-12:0/i-13:0/a-13:0/a-13:0) (SMP51405); Cardiolipin Biosynthesis CL(i-12:0/i-13:0/a-13:0/a-15:0) (SMP51406); Cardiolipin Biosynthesis CL(i-12:0/i-13:0/a-13:0/a-17:0) (SMP51407); Cardiolipin Biosynthesis CL(i-12:0/i-13:0/a-13:0/a-21:0) (SMP51408); Cardiolipin Biosynthesis CL(i-12:0/i-13:0/a-13:0/a-25:0) (SMP51409); Cardiolipin Biosynthesis CL(i-12:0/i-13:0/a-13:0/i-12:0) (SMP51410); Cardiolipin Biosynthesis CL(i-12:0/i-13:0/a-13:0/i-13:0) (SMP51411); Cardiolipin Biosynthesis CL(i-12:0/i-13:0/a-13:0/i-14:0) (SMP51412); Cardiolipin Biosynthesis CL(i-12:0/i-13:0/a-13:0/i-15:0) (SMP51413); Cardiolipin Biosynthesis CL(i-12:0/i-13:0/a-13:0/i-16:0) (SMP51414); Cardiolipin Biosynthesis CL(i-12:0/i-13:0/a-13:0/i-17:0) (SMP51415); Cardiolipin Biosynthesis CL(i-12:0/i-13:0/a-13:0/i-18:0) (SMP51416); Cardiolipin Biosynthesis CL(i-12:0/i-13:0/a-13:0/i-19:0) (SMP51417); Cardiolipin Biosynthesis CL(i-12:0/i-13:0/a-13:0/i-20:0) (SMP51418); Cardiolipin Biosynthesis CL(i-12:0/i-13:0/a-13:0/i-21:0) (SMP51419); Cardiolipin Biosynthesis CL(i-12:0/i-13:0/a-13:0/i-22:0) (SMP51420); Cardiolipin Biosynthesis CL(i-12:0/i-13:0/a-13:0/i-24:0) (SMP51421); Cardiolipin Biosynthesis CL(i-12:0/i-13:0/a-15:0/18:2(9Z,11Z)) (SMP51422); Cardiolipin Biosynthesis CL(i-12:0/i-13:0/a-15:0/a-13:0) (SMP51423); Cardiolipin Biosynthesis CL(i-12:0/i-13:0/a-15:0/a-15:0) (SMP51424); Cardiolipin Biosynthesis CL(i-12:0/i-13:0/a-15:0/a-17:0) (SMP51425); Cardiolipin Biosynthesis CL(i-12:0/i-13:0/a-15:0/a-21:0) (SMP51426); Cardiolipin Biosynthesis CL(i-12:0/i-13:0/a-15:0/a-25:0) (SMP51427); Cardiolipin Biosynthesis CL(i-12:0/i-13:0/a-15:0/i-12:0) (SMP51428); Cardiolipin Biosynthesis CL(i-12:0/i-13:0/a-15:0/i-13:0) (SMP51429); Cardiolipin Biosynthesis CL(i-12:0/i-13:0/a-15:0/i-14:0) (SMP51430); Cardiolipin Biosynthesis CL(i-12:0/i-13:0/a-15:0/i-15:0) (SMP51431); Cardiolipin Biosynthesis CL(i-12:0/i-13:0/a-15:0/i-16:0) (SMP51432); Cardiolipin Biosynthesis CL(i-12:0/i-13:0/a-15:0/i-17:0) (SMP51433); Cardiolipin Biosynthesis CL(i-12:0/i-13:0/a-15:0/i-18:0) (SMP51434); Cardiolipin Biosynthesis CL(i-12:0/i-13:0/a-15:0/i-19:0) (SMP51435); Cardiolipin Biosynthesis CL(i-12:0/i-13:0/a-15:0/i-20:0) (SMP51436); Cardiolipin Biosynthesis CL(i-12:0/i-13:0/a-15:0/i-21:0) (SMP51437); Cardiolipin Biosynthesis CL(i-12:0/i-13:0/a-15:0/i-22:0) (SMP51438); Cardiolipin Biosynthesis CL(i-12:0/i-13:0/a-15:0/i-24:0) (SMP51439); Cardiolipin Biosynthesis CL(i-12:0/i-13:0/a-17:0/18:2(9Z,11Z)) (SMP51440); Cardiolipin Biosynthesis CL(i-12:0/i-13:0/a-17:0/a-13:0) (SMP51441); Cardiolipin Biosynthesis CL(i-12:0/i-13:0/a-17:0/a-15:0) (SMP51442); Cardiolipin Biosynthesis CL(i-12:0/i-13:0/a-17:0/a-17:0) (SMP51443); Cardiolipin Biosynthesis CL(i-12:0/i-13:0/a-17:0/a-21:0) (SMP51444); Cardiolipin Biosynthesis CL(i-12:0/i-13:0/a-17:0/a-25:0) (SMP51445); Cardiolipin Biosynthesis CL(i-12:0/i-13:0/a-17:0/i-12:0) (SMP51446); Cardiolipin Biosynthesis CL(i-12:0/i-13:0/a-17:0/i-13:0) (SMP51447); Cardiolipin Biosynthesis CL(i-12:0/i-13:0/a-17:0/i-14:0) (SMP51448); Cardiolipin Biosynthesis CL(i-12:0/i-13:0/a-17:0/i-15:0) (SMP51449); Cardiolipin Biosynthesis CL(i-12:0/i-13:0/a-17:0/i-16:0) (SMP51450); Cardiolipin Biosynthesis CL(i-12:0/i-13:0/a-17:0/i-17:0) (SMP51451); Cardiolipin Biosynthesis CL(i-12:0/i-13:0/a-17:0/i-18:0) (SMP51452); Cardiolipin Biosynthesis CL(i-12:0/i-13:0/a-17:0/i-19:0) (SMP51453); Cardiolipin Biosynthesis CL(i-12:0/i-13:0/a-17:0/i-20:0) (SMP51454); Cardiolipin Biosynthesis CL(i-12:0/i-13:0/a-17:0/i-21:0) (SMP51455); Cardiolipin Biosynthesis CL(i-12:0/i-13:0/a-17:0/i-22:0) (SMP51456); Cardiolipin Biosynthesis CL(i-12:0/i-13:0/a-17:0/i-24:0) (SMP51457); Cardiolipin Biosynthesis CL(i-12:0/i-13:0/a-21:0/18:2(9Z,11Z)) (SMP51458); Cardiolipin Biosynthesis CL(i-12:0/i-13:0/a-21:0/a-13:0) (SMP51459); Cardiolipin Biosynthesis CL(i-12:0/i-13:0/a-21:0/a-15:0) (SMP51460); Cardiolipin Biosynthesis CL(i-12:0/i-13:0/a-21:0/a-17:0) (SMP51461); Cardiolipin Biosynthesis CL(i-12:0/i-13:0/a-21:0/a-21:0) (SMP51462); Cardiolipin Biosynthesis CL(i-12:0/i-13:0/a-21:0/a-25:0) (SMP51463); Cardiolipin Biosynthesis CL(i-12:0/i-13:0/a-21:0/i-12:0) (SMP51464); Cardiolipin Biosynthesis CL(i-12:0/i-13:0/a-21:0/i-13:0) (SMP51465); Cardiolipin Biosynthesis CL(i-12:0/i-13:0/a-21:0/i-14:0) (SMP51466); Cardiolipin Biosynthesis CL(i-12:0/i-13:0/a-21:0/i-15:0) (SMP51467); Cardiolipin Biosynthesis CL(i-12:0/i-13:0/a-21:0/i-16:0) (SMP51468); Cardiolipin Biosynthesis CL(i-12:0/i-13:0/a-21:0/i-17:0) (SMP51469); Cardiolipin Biosynthesis CL(i-12:0/i-13:0/a-21:0/i-18:0) (SMP51470); Cardiolipin Biosynthesis CL(i-12:0/i-13:0/a-21:0/i-19:0) (SMP51471); Cardiolipin Biosynthesis CL(i-12:0/i-13:0/a-21:0/i-20:0) (SMP51472); Cardiolipin Biosynthesis CL(i-12:0/i-13:0/a-21:0/i-21:0) (SMP51473); Cardiolipin Biosynthesis CL(i-12:0/i-13:0/a-21:0/i-22:0) (SMP51474); Cardiolipin Biosynthesis CL(i-12:0/i-13:0/a-21:0/i-24:0) (SMP51475); Cardiolipin Biosynthesis CL(i-12:0/i-13:0/a-25:0/18:2(9Z,11Z)) (SMP51476); Cardiolipin Biosynthesis CL(i-12:0/i-13:0/a-25:0/a-13:0) (SMP51477); Cardiolipin Biosynthesis CL(i-12:0/i-13:0/a-25:0/a-15:0) (SMP51478); Cardiolipin Biosynthesis CL(i-12:0/i-13:0/a-25:0/a-17:0) (SMP51479); Cardiolipin Biosynthesis CL(i-12:0/i-13:0/a-25:0/a-21:0) (SMP51480); Cardiolipin Biosynthesis CL(i-12:0/i-13:0/a-25:0/a-25:0) (SMP51481); Cardiolipin Biosynthesis CL(i-12:0/i-13:0/a-25:0/i-12:0) (SMP51482); Cardiolipin Biosynthesis CL(i-12:0/i-13:0/a-25:0/i-13:0) (SMP51483); Cardiolipin Biosynthesis CL(i-12:0/i-13:0/a-25:0/i-14:0) (SMP51484); Cardiolipin Biosynthesis CL(i-12:0/i-13:0/a-25:0/i-15:0) (SMP51485); Cardiolipin Biosynthesis CL(i-12:0/i-13:0/a-25:0/i-16:0) (SMP51486)

Protein: CDP-diacylglycerol--glycerol-3-phosphate 3-phosphatidyltransferase, mitochondrial (gene PGS1, UniProt Q32NB8, HMDBP03388, locus 17q25.3); also called PGP synthase 1, Phosphatidylglycerophosphate synthase 1 (part 42 of 80)